One subsystem of KBase model GCF_001456065.2, a genome-scale metabolic model of Clostridium butyricum: 5 reactions and 10 genes.
The model file names no subsystems; reactions are grouped by the subsystem or pathway that their identifiers have in BiGG, VMH, KEGG or MetaCyc, so a group may be only a fragment of its pathway.

1. glycerol:NAD+ 2-oxidoreductase, EC 1.1.1.6
   NAD + Glycerol ⇌ NADH + H+ + Glycerone  (cytosol)
   Genes: ATN24_RS17605 and ATN24_RS19840 and ATN24_RS18630 and ATN24_RS08780 and ATN24_RS09080

2. ATP:glycerol 3-phosphotransferase, EC 2.7.1.30
   ATP + Glycerol ⇌ ADP + H+ + Glycerol-3-phosphate  (cytosol)
   Genes: ATN24_RS12590

3. Glycerol:NAD+ oxidoreductase, EC 1.1.1.-, 1.1.1.1, 1.1.1.21
   NAD + Glycerol ⇌ NADH + H+ + D-Glyceraldehyde  (cytosol)
   Genes: ATN24_RS00765

4. D-Glyceraldehyde:NAD+ oxidoreductase, EC 1.2.1.3
   H2O + NAD + D-Glyceraldehyde → NADH + 2 H+ + Glycerate  (cytosol)
   Genes: ATN24_RS12345

5. propane-1,3-diol:NAD+ 1-oxidoreductase, EC 1.1.1.202
   NAD + 1,3-Propanediol ⇌ NADH + H+ + 3-Hydroxypropanal  (cytosol)
   Genes: ATN24_RS08325 and ATN24_RS18670

Genes: ATN24_RS17605, ATN24_RS19840, ATN24_RS18630, ATN24_RS08780, ATN24_RS09080, ATN24_RS12590, ATN24_RS00765, ATN24_RS08325, ATN24_RS18670, ATN24_RS12345

Subsystem: Glycerolipid metabolism